A KEGG organism pathway
Organism: Leptospira biflexa serovar Patoc Patoc 1 (Ames) (Prokaryotes > Bacteria > Spirochaetota > Leptospira)
Genes are placed on KEGG's reference pathway by orthology. The organism may not use every step.

Interactions and regulation (reference wiring, genes placed by orthology)
* Key: -> activation, -| inhibition, => induced expression, =| repressed expression, --- binding, -+- dissociation, ..> indirect effect, -/- lost interaction, ... state change.
* LBF_1816 [MMAB] -> Cob(II)alamin (binding/association)
* Cobamide coenzyme -> sbm/LBF_4091 [MUT]
* Cobamide coenzyme --- LBF_4090 [MMAA]
* LBF_4090 [MMAA] --- sbm/LBF_4091 [MUT]

Genes
* LBF_1816: Conserved hypothetical protein [K00798; EC 2.5.1.17]
* LBF_4090: Protein kinase [K07588; EC 3.6.5.-]
* LBF_4091: Methylmalonyl-CoA mutase [K01847; EC 5.4.99.2]
* sbm (LBF_4092): Methylmalonyl-COA mutase [K01847; EC 5.4.99.2]
* metH (LBF_4176): Methionine synthase [K00548; EC 2.1.1.13]

This pathway is Cobalamin transport and metabolism - Leptospira biflexa serovar Patoc Patoc 1 (Ames).
KEGG pathway lbf04980
Class: Organismal Systems > Digestive system
